Phosphatidylcholine Biosynthesis PC(22:5(7Z,10Z,13Z,16Z,19Z)/24:0) (SMP0080858, PW081874)

Organism: Bos taurus
Category: Metabolite Pathway / Metabolic
Propagated by homology from SMP0014967

Reactions:
1. PS(22:5(7Z,10Z,13Z,16Z,19Z)/24:0) => PE(22:5(7Z,10Z,13Z,16Z,19Z)/24:0) + Carbon dioxide; enzyme: Phosphatidylserine decarboxylase proenzyme, mitochondrial (PISD)
2. Transport: PE(22:5(7Z,10Z,13Z,16Z,19Z)/24:0) [Mitochondrial Inner Membrane] => PE(22:5(7Z,10Z,13Z,16Z,19Z)/24:0) [Mitochondrial membrane]
3. Transport: PE(22:5(7Z,10Z,13Z,16Z,19Z)/24:0) [Endoplasmic Reticulum Membrane] => PE(22:5(7Z,10Z,13Z,16Z,19Z)/24:0) [Mitochondrial membrane]
4. PE(22:5(7Z,10Z,13Z,16Z,19Z)/24:0) + S-Adenosylmethionine => PE-NMe(22:5(7Z,10Z,13Z,16Z,19Z)/24:0) + S-Adenosylhomocysteine; enzyme: Phosphatidylethanolamine N-methyltransferase (PEMT)
5. PE-NMe(22:5(7Z,10Z,13Z,16Z,19Z)/24:0) + S-Adenosylmethionine => S-Adenosylhomocysteine + PE-NMe2(22:5(7Z,10Z,13Z,16Z,19Z)/24:0); enzyme: Phosphatidylethanolamine N-methyltransferase (PEMT); EC 2.1.1.71
6. PE-NMe2(22:5(7Z,10Z,13Z,16Z,19Z)/24:0) + S-Adenosylmethionine => S-Adenosylhomocysteine + PC(22:5(7Z,10Z,13Z,16Z,19Z)/24:0); enzyme: Phosphatidylethanolamine N-methyltransferase (PEMT); EC 2.1.1.71
7. Transport: PC(22:5(7Z,10Z,13Z,16Z,19Z)/24:0) [Endoplasmic Reticulum Membrane] => PC(22:5(7Z,10Z,13Z,16Z,19Z)/24:0) [Mitochondrial membrane]
8. Ethanolamine + Adenosine triphosphate => Adenosine diphosphate + Hydrogen Ion + O-Phosphoethanolamine; enzyme: Choline kinase alpha (CHKA); EC 2.7.1.82
9. Cytidine triphosphate + O-Phosphoethanolamine => CDP-Ethanolamine + Pyrophosphate; enzyme: Ethanolamine-phosphate cytidylyltransferase (PCYT2); EC 2.7.7.14
10. CDP-Ethanolamine + DG(22:5(7Z,10Z,13Z,16Z,19Z)/24:0/0:0) => Cytidine monophosphate + PE(22:5(7Z,10Z,13Z,16Z,19Z)/24:0); enzyme: Ethanolaminephosphotransferase 1 (SELENOI)
11. Choline + Adenosine triphosphate => Adenosine diphosphate + Phosphorylcholine; enzyme: Choline kinase alpha (CHKA)
12. Cytidine triphosphate + Phosphorylcholine => CDP-Choline + Pyrophosphate; enzyme: Ethanolamine-phosphate cytidylyltransferase (PCYT2); EC 2.7.7.15
13. CDP-Choline + DG(22:5(7Z,10Z,13Z,16Z,19Z)/24:0/0:0) => Cytidine monophosphate + PC(22:5(7Z,10Z,13Z,16Z,19Z)/24:0) + Hydrogen Ion; enzyme: Ethanolaminephosphotransferase 1 (SELENOI)

Proteins:
Phosphatidylethanolamine N-methyltransferase (PEMT, Q7YRH6); Phosphatidylserine decarboxylase proenzyme, mitochondrial (PISD, Q58DH2); Ethanolamine-phosphate cytidylyltransferase (PCYT2, Q5EA75); Choline kinase alpha (CHKA, F1MI39); Ethanolaminephosphotransferase 1 (SELENOI, Q17QM4)

Metabolites:
Adenosine diphosphate; Adenosine triphosphate; CDP-Choline; CDP-Ethanolamine; Carbon dioxide; Choline; Cytidine monophosphate; Cytidine triphosphate; DG(22:5(7Z,10Z,13Z,16Z,19Z)/24:0/0:0); Ethanolamine; Hydrogen Ion; O-Phosphoethanolamine; PC(22:5(7Z,10Z,13Z,16Z,19Z)/24:0); PE(22:5(7Z,10Z,13Z,16Z,19Z)/24:0); PE-NMe(22:5(7Z,10Z,13Z,16Z,19Z)/24:0); PE-NMe2(22:5(7Z,10Z,13Z,16Z,19Z)/24:0); PS(22:5(7Z,10Z,13Z,16Z,19Z)/24:0); Phosphorylcholine; Pyrophosphate; S-Adenosylhomocysteine; S-Adenosylmethionine

Description:
Phosphatidylcholines (PC) are a class of phospholipids that incorporate a phosphocholine headgroup into a diacylglycerol backbone. They are the most abundant phospholipid in eukaryotic cell membranes and has both structural and signalling roles. In eukaryotes, there exist two phosphatidylcholine biosynthesis pathways: the Kennedy pathway and the methylation pathway. The Kennedy pathway begins with the direct phosphorylation of free choline into phosphocholine followed by conversion into CDP-choline and subsequently phosphatidylcholine. It is the major synthesis route in animals. The methylation pathway involves the 3 successive methylations of phosphatidylethanolamine to form phosphatidylcholine. The first reaction of the Kennedy pathway involves the cytosol-localized enzyme choline/ethanolamine kinase catalyzing the conversion of choline into phosphocholine. Second, choline-phosphate cytidylyltransferase, localized to the endoplasmic reticulum membrane, catalyzes the conversion of phosphocholine to CDP-choline. Last, choline/ethanolaminephosphotransferase catalyzes phosphatidylcholine biosynthesis from CDP-choline. It requires either magnesium or manganese ions as cofactors. A parallel Kennedy pathway forms phosphatidylethanolamine from ethanolamine - the only difference being a different enzyme, ethanolamine-phosphate cytidylyltransferase, catalyzing the second step. Phosphatidylethanolamine is also synthesized from phosphatidylserine in the mitochondrial membrane by phosphatidylserine decarboxylase. Phosphatidylethanolamine funnels into the methylation pathway in which phosphatidylethanolamine N-methyltransferase (PEMT) then catalyzes three sequential N-methylation steps to convert phosphatidylethanolamine to phosphatidylcholine. PEMT uses S-adenosyl-L-methionine as a methyl donor.

References:
PMID 16305752, PMID 19393038, PMID 6859873